ubiquinol-6 biosynthesis from 4-aminobenzoate (yeast) in an organism or community that the file does not name
Subsystem of L_lactis_310 (DriesClose/Validation-PaRMMoSaHN), a genome-scale metabolic model of an organism or community that the file does not name. It holds 4 reactions and 1 gene.

1. rxn03391 (rxn03391_c0), EC 2.1.1.201
   S-Adenosyl-L-methionine + 2-Hexaprenyl-6-methoxy-1,4-benzoquinone => H+ + S-Adenosyl-homocysteine + 2-Hexaprenyl-3-methyl-6-methoxy-1,4-benzoquinone  (cytosol)
   Genes: MAHDIM_09405

2. rxn03397_c0, EC 2.1.1.201
   S-Adenosyl-L-methionine + 2-Octaprenyl-6-methoxy-1,4-benzoquinone => H+ + S-Adenosyl-homocysteine + 2-Octaprenyl-3-methyl-6-methoxy-1,4-benzoquinone  (cytosol)
   Genes: MAHDIM_09405

3. 2-Octaprenyl-6-methoxy-benzoquinol methylase (rxn09039_c0), EC 2.1.1.201
   S-Adenosyl-L-methionine + 2-Octaprenyl-6-methoxy-1,4-benzoquinol => H+ + S-Adenosyl-homocysteine + 2-Octaprenyl3-methyl-6-methoxy- 1,4-benzoquinol  (cytosol)
   Genes: MAHDIM_09405

4. R08774 (rxn15783_c0), EC 2.1.1.201
   S-Adenosyl-L-methionine + 2-Polyprenyl-6-methoxy-1,4-benzoquinone => H+ + S-Adenosyl-homocysteine + 2-Polyprenyl-3-methyl-6-methoxy-1,4-benzoquinone  (cytosol)
   Genes: MAHDIM_09405